Pathway: Glycerolipid metabolism - Campylobacter fetus subsp. testudinum pet-3
KEGG pathway cfp00561
Organism: Campylobacter fetus subsp. testudinum pet-3 (Prokaryotes > Bacteria > Campylobacterota > Campylobacter)
The steps and any description are KEGG's general ones. This genome's genes are matched to them by orthology.
Class: Metabolism > Lipid metabolism

## Reactions
  1-Acyl-sn-glycerol 3-phosphate => Phosphatidate. Phosphatidate + CoA <=> 1-Acyl-sn-glycerol 3-phosphate + Acyl-CoA (R02241, EC 2.3.1.51). Catalysed by 1-acyl-sn-glycerol-3-phosphate acyltransferase: CR44_04785.
  Acyl phosphate + sn-Glycerol 3-phosphate => 1-Acyl-sn-glycerol 3-phosphate. Acyl phosphate + sn-Glycerol 3-phosphate <=> 1-Acyl-sn-glycerol 3-phosphate + Orthophosphate (R12241, EC 2.3.1.275). Catalysed by acyl phosphate:glycerol-3-phosphate acyltransferase: CR44_01245.
  1,2-Diacyl-sn-glycerol => Phosphatidate. ATP + 1,2-Diacyl-sn-glycerol <=> ADP + Phosphatidate (R02240, EC 2.7.1.107). Catalysed by diacylglycerol kinase (ATP): CR44_08475.
  Acyl-[acyl-carrier protein] => Acyl phosphate. Acyl-[acyl-carrier protein] + Orthophosphate <=> Acyl phosphate + Acyl-carrier protein (R12240, EC 2.3.1.274). Catalysed by phosphate acyltransferase: CR44_01225.
